S-Adenosyl-L-Methionine Biosynthesis (SMP0666111)

Organism: Pseudomonas aeruginosa
Category: Metabolite Pathway / Metabolic
Propagated by homology from SMP0000857

Summary
S-adenosyl-L-methionine biosynthesis(SAM) is synthesized in the cytosol of the cell from L-methionine and ATP. This reaction is catalyzed by methionine adenosyltransferase. L methione is taken up from the environment through a complex reaction coupled transport and then proceeds too synthesize the s adenosylmethionine through a adenosylmethionine synthase. S-adenosylmethionine then interacts with a hydrogen ion through an adenosylmethionine decarboxylase resulting in a carbon dioxide and a S-adenosyl 3-methioninamine. This compound interacts with a putrescine through a spermidine synthase resulting in a spermidine, a hydrogen ion and a S-methyl-5'-thioadenosine. The latter compound is degraded by interacting with a water molecule through a 5' methylthioadenosine nucleosidase resulting in an adenine and a S-methylthioribose which is then release into the environment